TBhypo3463_SEED_model (joshamilton/Hamilton_acI_2017): Phenylalanine, tyrosine and tryptophan biosynthesis
Organism: an organism or community that the file does not name
16 reactions and 18 genes.
The model file names no subsystems; reactions are grouped by the subsystem or pathway that their identifiers have in BiGG, VMH, KEGG or MetaCyc, so a group may be only a fragment of its pathway.

reaction | equation | compartment | EC | gene rule | PMID
Phosphoenolpyruvate:D-erythrose-4-phosphate | D-Erythrose4-phosphate + H2O + Phosphoenolpyruvate → DAHP + H+ + Phosphate | cytosol_0 | 2.5.1.54 | unknown genes and (TBhypo3463_CDS_1728 or TBhypo3463_CDS_1729 or TBhypo3463_CDS_1494) | -
2-Dehydro-3-deoxy-D-arabino-heptonate 7-phosphate phosphate-lyase | DAHP → H+ + 5-Dehydroquinate + Phosphate | cytosol_0 | 4.6.1.3 | TBhypo3463_CDS_2298 | -
3-Dehydroquinate hydro-lyase | 5-Dehydroquinate → H2O + 3-Dehydroshikimate | cytosol_0 | 4.2.1.10 | TBhypo3463_CDS_2297 | -
Shikimate:NADP+ 5-oxidoreductase | NADP + Shikimate ⇌ H+ + 3-Dehydroshikimate + NADPH | cytosol_0 | 1.1.1.25 | TBhypo3463_CDS_2301 | -
L-arogenate:NAD+ oxidoreductase | Pretyrosine + NAD → CO2 + NADH + L-Tyrosine | cytosol_0 | 1.3.1.79 | TBhypo3463_CDS_2435 | -
1-(2-Carboxyphenylamino)-1-deoxy-D-ribulose-5-phosphate | H+ + 1-(2-carboxyphenylamino)-1-deoxyribulose 5-phosphate → Indoleglycerol phosphate + H2O + CO2 | cytosol_0 | 4.1.1.48 | TBhypo3463_CDS_2156 | -
(1S,2R)-1-C-(indol-3-yl)glycerol 3-phosphate | Indoleglycerol phosphate ⇌ Glyceraldehyde3-phosphate + indol | cytosol_0 | 4.2.1.20 | TBhypo3463_CDS_2158 and TBhypo3463_CDS_2157 | -
L-Serine hydro-lyase (adding indoleglycerol-phosphate) | indol + L-Serine → L-Tryptophan + H2O | cytosol_0 | 4.2.1.20 | TBhypo3463_CDS_2158 and TBhypo3463_CDS_2157 | -
L-arogenate:NAD+ oxidoreductase | NADP + Pretyrosine → CO2 + L-Tyrosine + NADPH | cytosol_0 | 1.3.1.79 | TBhypo3463_CDS_2435 | -
ATP:shikimate 3-phosphotransferase | ATP + Shikimate ⇌ 3-phosphoshikimate + ADP | cytosol_0 | 2.7.1.71 | TBhypo3463_CDS_2299 | -
Phosphoenolpyruvate:3-phosphoshikimate | 3-phosphoshikimate + Phosphoenolpyruvate ⇌ 5-O--1-Carboxyvinyl-3-phosphoshikimate + H+ + Phosphate | cytosol_0 | 2.5.1.19 | TBhypo3463_CDS_1235 | -
5-O-(1-Carboxyvinyl)-3-phosphoshikimate phosphate-lyase | 5-O--1-Carboxyvinyl-3-phosphoshikimate → H+ + Phosphate + Chorismate | cytosol_0 | 4.2.3.5 | TBhypo3463_CDS_2300 | -
Chorismate pyruvate-lyase (amino-accepting) | NH3 + Chorismate → H+ + Pyruvate + H2O + Anthranilate | cytosol_0 | 4.1.3.27 | (TBhypo3463_CDS_1647 or TBhypo3463_CDS_2151) and TBhypo3463_CDS_2154 | -
Chorismate pyruvate-lyase (amino-accepting) | L-Glutamine + Chorismate → H+ + Pyruvate + L-Glutamate + Anthranilate | cytosol_0 | 4.1.3.27 | (TBhypo3463_CDS_1647 or TBhypo3463_CDS_2151) and TBhypo3463_CDS_2154 | -
Chorismate pyruvatemutase | Chorismate → Prephenate | cytosol_0 | 5.4.99.5 | TBhypo3463_CDS_2434 | -
Prephenate hydro-lyase (decarboxylating) | Prephenate + H+ → H2O + CO2 + Phenylpyruvate | cytosol_0 | 4.2.1.91 | TBhypo3463_CDS_1644 | -